Nitrogen metabolism in Pseudomonas aeruginosa
Subsystem of Pseudomonas_aeruginosa_BLD18_SEED_model (liaochen1988/Source_code_for_Pseudomonas_Metabolomics_Paper), a genome-scale metabolic model of Pseudomonas aeruginosa. It holds 5 reactions and 5 genes.
The model file names no subsystems; reactions are grouped by the subsystem or pathway that their identifiers have in BiGG, VMH, KEGG or MetaCyc, so a group may be only a fragment of its pathway.

reaction | equation | compartment | EC | gene rule | PMID
rxn01806_c0: nitrous oxide NAD oxidoreductase | NADH + H+ + 2 NO ⇌ H2O + NAD + Nitrous oxide | cytosol_0 | 1.7.1.14 | fig|287.6643.peg.595 or fig|287.6643.peg.596 | -
rxn00568_c0: ammonium-hydroxide:NADP+ oxidoreductase | 3 NADH + 5 H+ + Nitrite → 2 H2O + 3 NAD + NH3 | cytosol_0 | 1.6.6.-, 1.7.1.15, 1.7.1.4 | unknown gene and fig|287.6643.peg.3953 and fig|287.6643.peg.3952 | -
rxn00569_c0: Nitrite reductase NADPH | 3 NADPH + 5 H+ + Nitrite → 2 H2O + 3 NADP + NH3 | cytosol_0 | 1.7.1.4 | fig|287.6643.peg.3952 or fig|287.6643.peg.3953 | -
rxn02529_c0: Cyanate C-N-lyase | H+ + H2CO3 + Cyanate ⇌ CO2 + Carbamate | cytosol_0 | 4.2.1.104 | fig|287.6643.peg.3565 | -
rxn05064_c0: carbamate hydro-lyase | 2 H+ + Carbamate ⇌ CO2 + NH3 | cytosol_0 | 3.5.1.110, 4.2.1.104 | fig|287.6643.peg.3565 | -

Genes: fig|287.6643.peg.595, fig|287.6643.peg.596, fig|287.6643.peg.3953, fig|287.6643.peg.3952, fig|287.6643.peg.3565